Respiration in Synechocystis sp. PCC 6803
Subsystem of Published model iJN678, a genome-scale metabolic model of Synechocystis sp. PCC 6803. It holds 1 reaction and 1 gene.
The model file names no subsystems; reactions are grouped by the subsystem or pathway that their identifiers have in BiGG, VMH, KEGG or MetaCyc, so a group may be only a fragment of its pathway.

1. polyphosphate kinase
   ATP + Diphosphate <=> ADP + Inorganic triphosphate  (cytosplasm)
   Genes: sll0290